L_lactis_310 (DriesClose/Validation-PaRMMoSaHN): sulfolactate degradation III
Organism: an organism or community that the file does not name
7 reactions and 3 genes.

1. L-Aspartate:2-oxoglutarate aminotransferase (rxn00260_c0), EC 2.6.1.1
   2-Oxoglutarate + L-Aspartate <=> L-Glutamate + Oxaloacetate  (cytosol)
   Genes: MAHDIM_00625 or MAHDIM_01400 or MAHDIM_10410

2. L-Phenylalanine:2-oxoglutarate aminotransferase (rxn00493_c0), EC 2.6.1.1, 2.6.1.57, 2.6.1.27
   2-Oxoglutarate + L-Phenylalanine <=> L-Glutamate + Phenylpyruvate  (cytosol)
   Genes: MAHDIM_00625 or MAHDIM_01400 or MAHDIM_10410

3. L-Tyrosine:2-oxoglutarate aminotransferase (rxn00527_c0), EC 2.6.1.1
   2-Oxoglutarate + L-Tyrosine <=> L-Glutamate + p-hydroxyphenylpyruvate  (cytosol)
   Genes: MAHDIM_00625 or MAHDIM_01400 or MAHDIM_10410

4. L-Cysteine:2-oxoglutarate aminotransferase (rxn00647_c0), EC 2.6.1.1
   2-Oxoglutarate + L-Cysteine <=> L-Glutamate + Mercaptopyruvate  (cytosol)
   Genes: MAHDIM_00625 or MAHDIM_01400 or MAHDIM_10410

5. L-Cysteate:2-oxoglutarate aminotransferase (rxn01757_c0), EC 2.6.1.1
   2-Oxoglutarate + L-Cysteate <=> L-Glutamate + 3-Sulfopyruvate  (cytosol)
   Genes: MAHDIM_00625 or MAHDIM_01400 or MAHDIM_10410

6. 3-Sulfino-L-alanine:2-oxoglutarate aminotransferase (rxn01906_c0), EC 2.6.1.1
   2-Oxoglutarate + 3-Sulfinoalanine <=> L-Glutamate + 3-Sulfinopyruvate  (cytosol)
   Genes: MAHDIM_00625 or MAHDIM_01400 or MAHDIM_10410

7. L-erythro-4-Hydroxyglutamate:2-oxoglutarate aminotransferase (rxn15507_c0), EC 2.6.1.1
   2-Oxoglutarate + (2S,4R)-2-amino-4-hydroxypentanedioate <=> L-Glutamate + (2R)-2-hydroxy-4-oxopentanedioate  (cytosol)
   Genes: MAHDIM_00625 or MAHDIM_01400 or MAHDIM_10410